1496.6005.PATRIC.KEGGprot.bhi (csbl/cdifficile_diet_interactions): genome-scale metabolic model of an organism or community that the file does not name
File 1496.6005.PATRIC.KEGGprot.bhi.sbml in the GitHub repository csbl/cdifficile_diet_interactions.

The model has 1105 reactions, 1203 metabolites and 1216 genes. Metabolites by compartment: cytosol 1156, extracellular 47.
The model file names no subsystems; reactions are grouped by the subsystem or pathway that their identifiers have in BiGG, VMH, KEGG or MetaCyc, so a group may be only a fragment of its pathway.

Subsystems (reactions, genes):
- Reactions with no subsystem: 102, 182
- Purine metabolism: 73, 86
- Pyrimidine metabolism: 61, 58
- Exchange and demand reactions: 48, 0
- Transport: 43, 0
- Porphyrin and chlorophyll metabolism: 39, 46
- Glycolysis / Gluconeogenesis: 28, 67
- Cysteine and methionine metabolism: 26, 42
- Arginine and proline metabolism: 23, 46
- Fatty acid biosynthesis: 22, 15
- Glycine, serine and threonine metabolism: 20, 31
- Alanine, aspartate and glutamate metabolism: 20, 39
- Fructose and mannose metabolism: 19, 74
- Phenylalanine, tyrosine and tryptophan biosynthesis: 18, 22
- Amino sugar and nucleotide sugar metabolism: 17, 25
- Starch and sucrose metabolism: 16, 38
- Pentose phosphate pathway: 16, 32
- Ubiquinone and other terpenoid-quinone biosynthesis: 16, 28
- Nicotinate and nicotinamide metabolism: 15, 17
- Methane metabolism: 15, 30
- Terpenoid backbone biosynthesis: 15, 14
- One carbon pool by folate: 14, 9
- Glycerophospholipid metabolism: 14, 20
- Galactose metabolism: 13, 41
- Phenylalanine metabolism: 13, 34
- Histidine metabolism: 13, 20
- Pantothenate and CoA biosynthesis: 13, 13
- Valine, leucine and isoleucine biosynthesis: 13, 7
- Folate biosynthesis: 12, 18
- Lysine biosynthesis: 12, 35
- Biosynthesis of unsaturated fatty acids: 11, 5
- Riboflavin metabolism: 10, 15
- Vitamin B6 metabolism: 10, 6
- Tryptophan metabolism: 10, 11
- Thiamine metabolism: 9, 16
- Glyoxylate and dicarboxylate metabolism: 9, 17
- Pyruvate metabolism: 9, 26
- Drug metabolism - other enzymes: 9, 14
- Pentose and glucuronate interconversions: 8, 16
- Selenocompound metabolism: 8, 27
- Fatty Acid Degradation: 8, 18
- Chloroalkane and chloroalkene degradation: 8, 10
- Peptidoglycan biosynthesis: 8, 10
- Glutathione metabolism: 8, 8
- Propanoate metabolism: 8, 13
- Nitrogen metabolism: 7, 17
- Butanoate metabolism: 7, 16
- Toluene degradation: 7, 4
- Chlorocyclohexane and chlorobenzene degradation: 7, 4
- Glycerolipid metabolism: 7, 14
- Streptomycin biosynthesis: 6, 17
- Valine, leucine and isoleucine degradation: 6, 3
- Glucosinolate biosynthesis: 6, 1
- Ascorbate and aldarate metabolism: 5, 15
- Sulfur metabolism: 5, 7
- Citrate cycle (TCA cycle): 5, 5
- Tyrosine metabolism: 5, 8
- Cyanoamino acid metabolism: 5, 5
- Lipopolysaccharide biosynthesis: 4, 4
- Benzoate degradation: 4, 8
- beta-Alanine metabolism: 4, 4
- Phenylpropanoid biosynthesis: 4, 4
- Aminobenzoate degradation: 4, 8
- Lysine degradation: 4, 4
- D-Glutamine and D-glutamate metabolism: 4, 5
- D-Arginine and D-ornithine metabolism: 4, 4
- Monoterpenoid biosynthesis: 4, 1
- fatty acid beta-oxidation II (peroxisome): 3, 6
- Fluorobenzoate degradation: 3, 3
- D-Alanine metabolism: 3, 6
- Biotin metabolism: 3, 4
- Styrene degradation: 3, 6
- Drug metabolism - cytochrome P450: 3, 3
- Taurine and hypotaurine metabolism: 3, 5
- Limonene and pinene degradation: 3, 4
- Lipoic acid metabolism: 3, 4
- Fatty acid elongation: 2, 5
- Carbon fixation in photosynthetic organisms: 2, 8
- Butirosin and neomycin biosynthesis: 2, 3
- molybdenum cofactor biosynthesis: 2, 8
- Sphingolipid metabolism: 2, 2
- Arachidonic acid metabolism: 2, 1
- Inositol phosphate metabolism: 2, 3
- Naphthalene degradation: 2, 6
- Caprolactam degradation: 2, 4
- dTDP-3-acetamido-alpha-D-fucose biosynthesis: 2, 2
- Phosphonate and phosphinate metabolism: 2, 2
- Synthesis and degradation of ketone bodies: 2, 1
- trehalose degradation I (low osmolarity): 1, 7
- Biosynthesis of ansamycins: 1, 6
- S-methyl-5'-thioadenosine degradation III: 1, 5
- Biosynthesis of vancomycin group antibiotics: 1, 2
- Aminoacyl-tRNA biosynthesis: 1, 1
- pyruvate fermentation to acetate and lactate I: 1, 5
- superpathway of cytosolic glycolysis (plants), pyruvate dehydrogenase and TCA cycle: 1, 2
- Biosynthesis of 12-, 14- and 16-membered macrolides: 1, 1
- Carbon fixation pathways in prokaryotes: 1, 1
- nylon-6 oligomer degradation: 1, 1
- glycerol degradation V: 1, 3
- Xylene degradation: 1, 1
- Tropane, piperidine and pyridine alkaloid biosynthesis: 1, 2
- Metabolism of xenobiotics by cytochrome P450: 1, 3
- Retinol metabolism: 1, 3
- superpathway of (Kdo)2-lipid A biosynthesis: 1, 3
- N-Glycan biosynthesis: 1, 2
- citrate lyase activation: 1, 1
- Steroid degradation: 1, 1
- Ether lipid metabolism: 1, 1
- vancomycin resistance I: 1, 1
- Steroid hormone biosynthesis: 1, 1
- acetyl-CoA fermentation to butanoate II: 1, 1
- Biosynthesis of siderophore group nonribosomal peptides: 1, 1
- cyanate degradation: 1, 2
- Carotenoid biosynthesis: 1, 1
- enterobacterial common antigen biosynthesis: 1, 1
- ATP biosynthesis: 1, 0
- nitrogen fixation I (ferredoxin): 1, 0
- 4-aminophenol degradation: 1, 0
- iron reduction and absorption: 1, 0
- L-methionine biosynthesis IV (archaea): 1, 0
- poly(ribitol phosphate) wall teichoic acid biosynthesis I (B. subtilis): 1, 0
- nitrate reduction I (denitrification): 1, 0
- oleoresin monoterpene volatiles biosynthesis: 1, 0
- L-lysine biosynthesis I: 1, 0
- assimilatory sulfate reduction II: 1, 0
- mevalonate pathway II (archaea): 1, 0

Biomass reaction Biomass Reaction: 0.4 Protein biosynthesis + 0.15 RNA transcription + 0.05 DNA replication + 0.05 Lipid + 0.2 Cell Wall polymer + 0.2 Cofactor Pool + 20 H2O + 20 ATP => Biomass + 20 ADP + 20 Phosphate